Cardiolipin Biosynthesis CL(i-12:0/a-21:0/i-20:0/i-20:0)[rac] (SMP0370094)

Organism: Homo sapiens
Category: Metabolite Pathway / Metabolic

Summary:
Cardiolipin (CL) is an important component of the inner mitochondrial membrane where it constitutes about 20% of the total lipid composition. It is essential for the optimal function of numerous enzymes that are involved in mitochondrial energy metabolism (Wikipedia). Cardiolipin biosynthesis occurs mainly in the mitochondria, but there also exists an alternative synthesis route for CDP-diacylglycerol that takes place in the endoplasmic reticulum. This second route may supplement this pathway. All membrane-localized enzymes are coloured dark green in the image. First, dihydroxyacetone phosphate (or glycerone phosphate) from glycolysis is used by the cytosolic enzyme glycerol-3-phosphate dehydrogenase [NAD(+)] to synthesize sn-glycerol 3-phosphate. Second, the mitochondrial outer membrane enzyme glycerol-3-phosphate acyltransferase esterifies an acyl-group to the sn-1 position of sn-glycerol 3-phosphate to form 1-acyl-sn-glycerol 3-phosphate (lysophosphatidic acid or LPA). Third, the enzyme 1-acyl-sn-glycerol-3-phosphate acyltransferase converts LPA into phosphatidic acid (PA or 1,2-diacyl-sn-glycerol 3-phosphate) by esterifying an acyl-group to the sn-2 position of the glycerol backbone. PA is then transferred to the inner mitochondrial membrane to continue cardiolipin synthesis. Fourth, magnesium-dependent phosphatidate cytidylyltransferase catalyzes the conversion of PA into CDP-diacylglycerol. Fifth, CDP-diacylglycerol--glycerol-3-phosphate 3-phosphatidyltransferase synthesizes phosphatidylglycerophosphate (PGP). Sixth, phosphatidylglycerophosphatase and protein-tyrosine phosphatase dephosphorylates PGP to form phosphatidylglycerol (PG). Last, cardiolipin synthase catalyzes the synthesis of cardiolipin by transferring a phosphatidyl group from a second CDP-diacylglycerol to PG. It requires a divalent metal cation cofactor.

Proteins:
Glycerol-3-phosphate dehydrogenase [NAD(+)], cytoplasmic (GPD1, P21695); 1-Acyl-sn-glycerol-3-phosphate acyltransferase epsilon (AGPAT5, Q9NUQ2); Phosphatidate cytidylyltransferase 2 (CDS2, O95674); CDP-diacylglycerol--glycerol-3-phosphate 3-phosphatidyltransferase, mitochondrial (PGS1, Q32NB8); Phosphatidylglycerophosphatase and protein-tyrosine phosphatase 1 (PTPMT1, Q8WUK0); Cardiolipin synthase (CRLS1, Q9UJA2); Glycerol-3-phosphate acyltransferase

Genes in the diagram:
GPAM

Metabolites:
Anteisoheneicosanoyl-CoA; CDP-DG(i-12:0/a-21:0); CDP-DG(i-20:0/i-20:0); Coenzyme A; Cytidine monophosphate; Cytidine triphosphate; Dihydroxyacetone phosphate; Glycerol 3-phosphate; Hydrogen Ion; Isododecanoyl-CoA; LysoPA(i-12:0/0:0); NAD; NADH; PA(i-12:0/a-21:0); PG(16:0/16:0); PGP(i-12:0/a-21:0); Phosphate; Pyrophosphate; Water

Reactions among these elements:
1. Dihydroxyacetone phosphate + NADH => Glycerol 3-phosphate + NAD; catalysed by Glycerol-3-phosphate dehydrogenase [NAD(+)], cytoplasmic (GPD1)
2. Isododecanoyl-CoA + Glycerol 3-phosphate => Coenzyme A + LysoPA(i-12:0/0:0); catalysed by Glycerol-3-phosphate acyltransferase (GPAM)
3. LysoPA(i-12:0/0:0) + Anteisoheneicosanoyl-CoA => PA(i-12:0/a-21:0) + Coenzyme A; catalysed by 1-Acyl-sn-glycerol-3-phosphate acyltransferase epsilon (AGPAT5)
4. Cytidine triphosphate + PA(i-12:0/a-21:0) => Pyrophosphate + CDP-DG(i-12:0/a-21:0); catalysed by Phosphatidate cytidylyltransferase 2 (CDS2)
5. CDP-DG(i-12:0/a-21:0) + Glycerol 3-phosphate => PGP(i-12:0/a-21:0) + Cytidine monophosphate; catalysed by CDP-diacylglycerol--glycerol-3-phosphate 3-phosphatidyltransferase, mitochondrial (PGS1)

References:
PMID 16678169, PMID 21173190, PMID 22409430, PMID 18238778, PMID 24549054, PMID 7772607, PMID 14702039, PMID 17974005